One subsystem of RPal_CGA009_base (Unsaif/metabolic_modelling_advancements), a genome-scale metabolic model of an organism or community that the file does not name: 3 reactions and 4 genes.
The model file names no subsystems; reactions are grouped by the subsystem or pathway that their identifiers have in BiGG, VMH, KEGG or MetaCyc, so a group may be only a fragment of its pathway.

- Crotonoyl-CoA + H+ + NADH -> Butanoyl-CoA + NAD+ in the cytosol. Acyl-CoA dehydrogenase (butanoyl-CoA) (EC 1.3.99.2), encoded by WP_011158990.1.
- H+ + Trans-Hex-2-enoyl-CoA + NADH -> Hexanoyl-CoA (n-C6:0CoA) + NAD+ in the cytosol. Acyl-CoA dehydrogenase (hexanoyl-CoA) (EC 1.3.1.44), encoded by WP_011158990.1.
- ATP + CoA + Tetradecanoate (n-C14:0) -> AMP + Diphosphate + Tetradecanoyl-CoA (n-C14:0CoA) in the cytosol. Fatty acid  CoA ligase  tetradecanoate, encoded by WP_011156032.1 or WP_011157941.1 or WP_011159254.1.

Genes: WP_011158990.1, WP_011156032.1, WP_011157941.1, WP_011159254.1

Subsystem: Fatty Acid Degradation